Cardiolipin Biosynthesis CL(i-12:0/i-19:0/i-12:0/i-18:0) (SMP0053444, PW054352)

Organism: Homo sapiens
Category: Disease

Description:
Cardiolipin (CL) is an important component of the inner mitochondrial membrane where it constitutes about 20% of the total lipid composition. It is essential for the optimal function of numerous enzymes that are involved in mitochondrial energy metabolism. (Wikipedia) Cardiolipin biosynthesis occurs mainly in the mitochondria, but there also exists an alternative synthesis route for CDP-diacylglycerol that takes place in the endoplasmic reticulum. This second route may supplement this pathway. All membrane-localized enzymes are coloured dark green in the image. First, dihydroxyacetone phosphate (or glycerone phosphate) from glycolysis is used by the cytosolic enzyme glycerol-3-phosphate dehydrogenase [NAD(+)] to synthesize sn-glycerol 3-phosphate. Second, the mitochondrial outer membrane enzyme glycerol-3-phosphate acyltransferase esterifies an acyl-group to the sn-1 position of sn-glycerol 3-phosphate to form 1-acyl-sn-glycerol 3-phosphate (lysophosphatidic acid or LPA). Third, the enzyme 1-acyl-sn-glycerol-3-phosphate acyltransferase converts LPA into phosphatidic acid (PA or 1,2-diacyl-sn-glycerol 3-phosphate) by esterifying an acyl-group to the sn-2 position of the glycerol backbone. PA is then transferred to the inner mitochondrial membrane to continue cardiolipin synthesis. Fourth, magnesium-dependent phosphatidate cytidylyltransferase catalyzes the conversion of PA into CDP-diacylglycerol. Fifth, CDP-diacylglycerol--glycerol-3-phosphate 3-phosphatidyltransferase synthesizes phosphatidylglycerophosphate (PGP). Sixth, phosphatidylglycerophosphatase and protein-tyrosine phosphatase dephosphorylates PGP to form phosphatidylglycerol (PG). Last, cardiolipin synthase catalyzes the synthesis of cardiolipin by transferring a phosphatidyl group from a second CDP-diacylglycerol to PG. It requires a divalent metal cation cofactor. Newly synthesized cardiolipins undergo remodeling, a process carried out by the enzyme tafazzin. A mutated tafazzin gene disrupts this post-synthetic remodeling and causes Barth syndrome (BTHS), an X-linked human disease (PMID: 16973164). BTHS patients seem to lack acyl specificity and consequently, many potential cardiolipin species can exist (PMID: 16226238).

Reactions:
1. NADH + Dihydroxyacetone phosphate + Hydrogen Ion => NAD + Glycerol 3-phosphate; catalysed by Glycerol-3-phosphate dehydrogenase [NAD(+)], cytoplasmic (GPD1)
2. Isododecanoyl-CoA + Glycerol 3-phosphate => Coenzyme A + LPA(i-12:0/0:0); catalysed by Glycerol-3-phosphate acyltransferase 1, mitochondrial (GPAM)
3. LPA(i-12:0/0:0) + Isononadecanoyl-CoA => Coenzyme A + PA(i-12:0/i-19:0); catalysed by 1-acyl-sn-glycerol-3-phosphate acyltransferase epsilon (AGPAT5)
4. Cytidine triphosphate + PA(i-12:0/i-19:0) => CDP-DG(i-12:0/i-19:0) + Pyrophosphate; catalysed by Phosphatidate cytidylyltransferase 2 (CDS2); EC 2.7.7.41
5. CDP-DG(i-12:0/i-19:0) + Glycerol 3-phosphate => Cytidine monophosphate + PGP(i-12:0/i-19:0); catalysed by CDP-diacylglycerol--glycerol-3-phosphate 3-phosphatidyltransferase, mitochondrial (PGS1); EC 2.7.8.5
6. Water + PGP(i-12:0/i-19:0) => PG(i-12:0/i-19:0) + Phosphate; catalysed by Phosphatidylglycerophosphatase and protein-tyrosine phosphatase 1 (PTPMT1)
7. CDP-DG(i-12:0/i-18:0) + PG(i-12:0/i-19:0) => Cytidine monophosphate + CL(i-12:0/i-19:0/i-12:0/i-18:0); catalysed by Cardiolipin synthase (CRLS1)

Linked pathways:
Glycolysis via Dihydroxyacetone phosphate

Proteins:
Phosphatidate cytidylyltransferase 2 (CDS2, O95674); Cardiolipin synthase (CRLS1, Q9UJA2); CDP-diacylglycerol--glycerol-3-phosphate 3-phosphatidyltransferase, mitochondrial (PGS1, Q32NB8); Glycerol-3-phosphate acyltransferase 1, mitochondrial (GPAM, Q9HCL2); Glycerol-3-phosphate dehydrogenase [NAD(+)], cytoplasmic (GPD1, P21695); Phosphatidylglycerophosphatase and protein-tyrosine phosphatase 1 (PTPMT1, Q8WUK0); 1-acyl-sn-glycerol-3-phosphate acyltransferase epsilon (AGPAT5, Q9NUQ2)

Metabolites:
CDP-DG(i-12:0/i-18:0); CDP-DG(i-12:0/i-19:0); CL(i-12:0/i-19:0/i-12:0/i-18:0); Coenzyme A; Cytidine monophosphate; Cytidine triphosphate; Dihydroxyacetone phosphate; Glycerol 3-phosphate; Hydrogen Ion; Isododecanoyl-CoA; Isononadecanoyl-CoA; LPA(i-12:0/0:0); NAD; NADH; PA(i-12:0/i-19:0); PG(i-12:0/i-19:0); PGP(i-12:0/i-19:0); Phosphate; Pyrophosphate; Water

References:
PMID 16678169, PMID 21173190, PMID 22409430, PMID 18238778, PMID 16460752, PMID 24549054, PMID 7772607, PMID 14702039, PMID 17974005